Cardiolipin Biosynthesis CL(i-13:0/a-17:0/i-20:0/i-18:0) (SMP0056174, PW057092)

Organism: Homo sapiens
Category: Disease

Summary:
Cardiolipin (CL) is an important component of the inner mitochondrial membrane where it constitutes about 20% of the total lipid composition. It is essential for the optimal function of numerous enzymes that are involved in mitochondrial energy metabolism. (Wikipedia) Cardiolipin biosynthesis occurs mainly in the mitochondria, but there also exists an alternative synthesis route for CDP-diacylglycerol that takes place in the endoplasmic reticulum. This second route may supplement this pathway. All membrane-localized enzymes are coloured dark green in the image. First, dihydroxyacetone phosphate (or glycerone phosphate) from glycolysis is used by the cytosolic enzyme glycerol-3-phosphate dehydrogenase [NAD(+)] to synthesize sn-glycerol 3-phosphate. Second, the mitochondrial outer membrane enzyme glycerol-3-phosphate acyltransferase esterifies an acyl-group to the sn-1 position of sn-glycerol 3-phosphate to form 1-acyl-sn-glycerol 3-phosphate (lysophosphatidic acid or LPA). Third, the enzyme 1-acyl-sn-glycerol-3-phosphate acyltransferase converts LPA into phosphatidic acid (PA or 1,2-diacyl-sn-glycerol 3-phosphate) by esterifying an acyl-group to the sn-2 position of the glycerol backbone. PA is then transferred to the inner mitochondrial membrane to continue cardiolipin synthesis. Fourth, magnesium-dependent phosphatidate cytidylyltransferase catalyzes the conversion of PA into CDP-diacylglycerol. Fifth, CDP-diacylglycerol--glycerol-3-phosphate 3-phosphatidyltransferase synthesizes phosphatidylglycerophosphate (PGP). Sixth, phosphatidylglycerophosphatase and protein-tyrosine phosphatase dephosphorylates PGP to form phosphatidylglycerol (PG). Last, cardiolipin synthase catalyzes the synthesis of cardiolipin by transferring a phosphatidyl group from a second CDP-diacylglycerol to PG. It requires a divalent metal cation cofactor. Newly synthesized cardiolipins undergo remodeling, a process carried out by the enzyme tafazzin. A mutated tafazzin gene disrupts this post-synthetic remodeling and causes Barth syndrome (BTHS), an X-linked human disease (PMID: 16973164). BTHS patients seem to lack acyl specificity and consequently, many potential cardiolipin species can exist (PMID: 16226238).

Reactions and transport:
1. NADH + Dihydroxyacetone phosphate + Hydrogen Ion => NAD + Glycerol 3-phosphate; catalyst: Glycerol-3-phosphate dehydrogenase [NAD(+)], cytoplasmic (GPD1)
2. Isotridecanoyl-CoA + Glycerol 3-phosphate => Coenzyme A + LPA(i-13:0/0:0); catalyst: Glycerol-3-phosphate acyltransferase 1, mitochondrial (GPAM)
3. Anteisoheptadecanoyl-CoA + LPA(i-13:0/0:0) => Coenzyme A + PA(i-13:0/a-17:0); catalyst: 1-acyl-sn-glycerol-3-phosphate acyltransferase epsilon (AGPAT5)
4. Cytidine triphosphate + PA(i-13:0/a-17:0) => CDP-DG(i-13:0/a-17:0) + Pyrophosphate; catalyst: Phosphatidate cytidylyltransferase 2 (CDS2); EC 2.7.7.41
5. CDP-DG(i-13:0/a-17:0) + Glycerol 3-phosphate => Cytidine monophosphate + PGP(i-13:0/a-17:0); catalyst: CDP-diacylglycerol--glycerol-3-phosphate 3-phosphatidyltransferase, mitochondrial (PGS1); EC 2.7.8.5
6. Water + PGP(i-13:0/a-17:0) => PG(i-13:0/a-17:0) + Phosphate; catalyst: Phosphatidylglycerophosphatase and protein-tyrosine phosphatase 1 (PTPMT1)
7. CDP-DG(i-20:0/i-18:0) + PG(i-13:0/a-17:0) => Cytidine monophosphate + CL(i-13:0/a-17:0/i-20:0/i-18:0); catalyst: Cardiolipin synthase (CRLS1)

Linked pathways:
Glycolysis via Dihydroxyacetone phosphate

Proteins:
Phosphatidate cytidylyltransferase 2 (CDS2, O95674); Cardiolipin synthase (CRLS1, Q9UJA2); CDP-diacylglycerol--glycerol-3-phosphate 3-phosphatidyltransferase, mitochondrial (PGS1, Q32NB8); Glycerol-3-phosphate acyltransferase 1, mitochondrial (GPAM, Q9HCL2); Glycerol-3-phosphate dehydrogenase [NAD(+)], cytoplasmic (GPD1, P21695); Phosphatidylglycerophosphatase and protein-tyrosine phosphatase 1 (PTPMT1, Q8WUK0); 1-acyl-sn-glycerol-3-phosphate acyltransferase epsilon (AGPAT5, Q9NUQ2)

Metabolites:
Anteisoheptadecanoyl-CoA; CDP-DG(i-13:0/a-17:0); CDP-DG(i-20:0/i-18:0); CL(i-13:0/a-17:0/i-20:0/i-18:0); Coenzyme A; Cytidine monophosphate; Cytidine triphosphate; Dihydroxyacetone phosphate; Glycerol 3-phosphate; Hydrogen Ion; Isotridecanoyl-CoA; LPA(i-13:0/0:0); NAD; NADH; PA(i-13:0/a-17:0); PG(i-13:0/a-17:0); PGP(i-13:0/a-17:0); Phosphate; Pyrophosphate; Water

References:
PMID 16678169, PMID 21173190, PMID 22409430, PMID 18238778, PMID 16460752, PMID 24549054, PMID 7772607, PMID 14702039, PMID 17974005